Peptidoglycan Metabolism in Limosilactobacillus reuteri
Subsystem of Lreu_refined (Lactobacillus_reuteri_MM41A_GEM), a genome-scale metabolic model of Limosilactobacillus reuteri. It holds 5 reactions and 4 genes.
The model file names no subsystems; reactions are grouped by the subsystem or pathway that their identifiers have in BiGG, VMH, KEGG or MetaCyc, so a group may be only a fragment of its pathway.

- ATP + L-Lysine + UDP-N-acetylmuramoyl-L-alanyl-D-glutamate → ADP + 2 H+ + Phosphate + UDP-N-acetylmuramoyl-L-alanyl-D-glutamyl-L-lysine in the cytosol. UDP N acetylmuramoyl L alanyl D glutamate lysine synthetase alpha glutamate (EC 6.3.2.7), encoded by MBLCLPDI_00499. MetaNetX MNXR105014.
- D-Alanyl-D-alanine + ATP + UDP-N-acetylmuramoyl-L-alanyl-D-glutamyl-L-lysine → ADP + Phosphate + UDP-N-acetylmuramoyl-L-alanyl-D-glutamyl-L-lysyl-D-alanyl-D-alanine in the cytosol. UDP N acetylmuramoyl L alanyl D glutamyl L lysyl D alanyl D alanine synthetase alpha glutamate (EC 6.3.2.4, 6.3.2.10), encoded by MBLCLPDI_00261. MetaNetX MNXR105087.
- UDP-N-acetylmuramoyl-L-alanyl-D-glutamyl-L-lysyl-D-alanyl-D-alanine + Undecaprenyl phosphate → Undecaprenyl-diphospho-N-acetylmuramoyl-L-alanyl-D-glutamyl-L-lysyl-D-alanyl-D-alanine + UMP in the cytosol. Phospho N acetylmuramoyl pentapeptide transferase alpha glutamate (EC 2.7.8.13), encoded by MBLCLPDI_00670. MetaNetX MNXR102371.
- Undecaprenyl-diphospho-N-acetylmuramoyl-L-alanyl-D-glutamyl-L-lysyl-D-alanyl-D-alanine + UDP-N-acetyl-D-glucosamine → H+ + Undecaprenyl-diphospho-N-acetylmuramoyl-(N-acetylglucosamine)-L-alanyl-D-glutamyl-L-lysyl-D-alanyl-D-alanine + UDP in the cytosol. UDP N acetylglucosamine N acetylmuramyl pentapeptide pyrophosphoryl undecaprenol N acetylglucosamine transferase (EC 2.4.1.227), encoded by MBLCLPDI_00672. MetaNetX MNXR105035.
- D-Alanyl-D-lactate + ATP + UDP-N-acetylmuramoyl-L-alanyl-D-gamma-glutamyl-meso-2,6-diaminopimelate → ADP + H+ + Phosphate + UDP-N-acetylmuramoyl-L-alanyl-D-glutamyl-meso-2,6-diaminopimeloyl-D-alanyl-D-lactate in the cytosol. UDP-N-acetylmuramoyl-L-alanyl-D-glutamyl-meso-2,6-diaminopimeloyl-D-alanyl-D-lactate synthetase, encoded by MBLCLPDI_00261. MetaNetX MNXR105095.